KBase model GCF_000953655.1: Exchange and demand reactions
Organism: Legionella hackeliae
64 reactions.

Boundary reactions, extracellular space, leaves the system: CO2; Gly-Gln; Gly-Tyr; Gly-Phe; L-Serine; Glycerol-3-phosphate; ala-L-asp-L; Gly-Cys; ala-L-glu-L; L-Lysine; Gly-Leu; D-Methionine; L-Isoleucine; Hg2+; gly-glu-L; met-L-ala-L; gly-asn-L; ocdca; HYXN; L-methionine R-oxide; Ala-His; Palmitate; Gly-Met; L-Leucine; Cys-Gly; Spermidine; Glycolaldehyde; ala-L-Thr-L; L-Valine; Ala-Gln; Cd2+; gly-pro-L; L-alanylglycine; Myristic acid; chromate; L-Methionine S-oxide; L-Glutamate; Ala-Leu; PPi; Putrescine; Pb; gly-asp-L; L-Methionine; L-Proline.
Boundary reactions, extracellular space, both ways: Fe2+; Co2+; Mg; Zn2+; Mn2+; Cl-; fe3; D-Glucose; NH3; Na+; Phosphate; Ca2+; K+; O2; H+; H2O; Cu2+; Sulfate.
Boundary reactions, cytosol, leaves the system: S-Adenosyl-4-methylthio-2-oxobutanoate; Biomass.